EMBL GEMs Campylobacter coli aerotolerant OR12: Respiratory chain
Organism: Campylobacter coli aerotolerant OR12
5 reactions and 6 genes.
The model file names no subsystems; reactions are grouped by the subsystem or pathway that their identifiers have in BiGG, VMH, KEGG or MetaCyc, so a group may be only a fragment of its pathway.

reaction | equation | compartment | EC | gene rule | PMID
FRDO | NADP+ + Reduced ferredoxin <-> H+ + NADPH + Oxidized ferredoxin | cytosol | 1.18.1.2 | - | -
BC10 new | 2 H+ [cytosol] + 2 Ferricytochrome c-553 [cytosol] + Menaquinol 6 [cytosol] -> 4 H+ [extracellular space] + Menaquinone 6 [cytosol] + 2 Ferrocytochrome c-553 [cytosol] | several | - | - | -
HYDA1 | 2 H+ [cytosol] + H2 [extracellular space] + Menaquinone 6 [cytosol] -> 2 H+ [extracellular space] + Menaquinol 6 [cytosol] | several | - | FOC43_RS04565 and WP_002776252.1 and FOC43_RS04550 and WP_058914651.1 | -
LDH D1 | D-Lactate + Menaquinone 6 -> Pyruvate + Menaquinol 6 | cytosol | - | WP_002805538.1 | -
NADPHQR | H+ + NADPH + Menaquinone 6 -> NADP+ + Menaquinol 6 | cytosol | - | FOC43_RS08480 | -